Vitamin B12 metabolism in Yersinia bercovieri ATCC 43970
Subsystem of AGORA 1.03 Yersinia bercovieri ATCC 43970, a genome-scale metabolic model of Yersinia bercovieri ATCC 43970. It holds 31 reactions and 29 genes.

- ATP + Cobinamide + H+ <=> Adenosyl cobinamide + triphosphate(5-) in the cytosol. Cobinamide adenyltransferase (EC 2.5.1.17), encoded by g.1013.peg.3805.
- Adenosyl cobinamide + ATP => Adenosyl cobinamide phosphate + ADP + H+ in the cytosol. Adenosyl cobinamide kinase (EC 2.7.1.156), encoded by g.1013.peg.3665 or g.1013.peg.2982.
- Adenosyl cobinamide phosphate + GTP + H+ => Adenosine-GDP-cobinamide + Diphosphate in the cytosol. Adenosyl cobinamide phosphate guanyltransferase (EC 2.7.7.62), encoded by 349968.3.peg.551.
- Adenosine-GDP-cobinamide + N1-(alpha-D-ribosyl)-5,6-dimethylbenzimidazole => Adenosylcobalamin + GMP + H+ in the cytosol. Adenosylcobalamin 5-phosphate synthase (EC 2.7.8.26), encoded by 349968.3.peg.552.
- Adenosyl cobinamide + GTP => Adenosyl cobinamide phosphate + GDP + H+ in the cytosol. Adenosyl cobinamide kinase (GTP), encoded by g.1013.peg.3665 or g.1013.peg.2982.
- 2 Cob(I)alamin + H+ + NAD+ <=> 2 Cob(II)alamin + NADH in the cytosol. NADH cobIIalamin oxidoreductase, encoded by g.1013.peg.3786.
- cobalt-precorrin 6 + H+ + NADPH => cobalt-dihydro-precorrin 6 + NADP+ in the cytosol. precorrin-6A reductase (EC 1.3.1.54), encoded by 349968.3.peg.543.
- 2 S-Adenosyl-L-methionine + cobalt-dihydro-precorrin 6 => 2 S-Adenosyl-L-homocysteine + CO2 + cobalt-precorrin 8 + H+ in the cytosol. precorrin-6Y C5,15-methyltransferase (decarboxylating) (EC 2.1.1.132), encoded by 349968.3.peg.538.
- S-Adenosyl-L-methionine + Precorrin 1 <=> S-Adenosyl-L-homocysteine + dihydrosirohydrochlorin in the cytosol. S adenosyl L methionine precorrin 1 C methyltransferase, encoded by g.1013.peg.405 or g.1013.peg.2363 or g.1013.peg.3486.
- S-Adenosyl-L-methionine + Uroporphyrinogen III <=> S-Adenosyl-L-homocysteine + H+ + Precorrin 1 in the cytosol. S adenosyl L methionine uroporphyrinogen III C methyltransferase, encoded by g.1013.peg.3486 or g.1013.peg.2363 or g.1013.peg.405.
- S-Adenosyl-L-methionine + dihydrosirohydrochlorin => S-Adenosyl-L-homocysteine + H+ + Precorrin 3 A in the cytosol. precorrin-2 C20-methyltransferase (EC 2.1.1.130), encoded by g.1013.peg.3216.
- Co2+ + dihydrosirohydrochlorin => cobalt-precorrin 2 + 3 H+ in the cytosol. sirohydrochlorin cobaltochelatase (EC 4.99.1.3), encoded by 349968.3.peg.544.
- S-Adenosyl-L-methionine + cobalt-precorrin 2 => S-Adenosyl-L-homocysteine + cobalt-precorrin 3 + H+ in the cytosol. precorrin-2 C20-methyltransferase (EC 2.1.1.151), encoded by g.1013.peg.3216.
- S-Adenosyl-L-methionine + cobalt-precorrin 3 => S-Adenosyl-L-homocysteine + cobalt-precorrin 4 in the cytosol. precorrin-3B C17-methyltransferase (EC 2.1.1.131), encoded by g.1013.peg.3733.
- S-Adenosyl-L-methionine + cobalt-precorrin 4 => S-Adenosyl-L-homocysteine + cobalt-precorrin 5 + H+ in the cytosol. precorrin-4 C11-methyltransferase (EC 2.1.1.133), encoded by g.1013.peg.3304.
- cobalt-precorrin 8 <=> Cobyrinate in the cytosol. precorrin-8X methylmutase (EC 5.4.99.60), encoded by 349968.3.peg.535.
- 2 ATP + Cobyrinate + 2 L-glutamine + H2O => 2 ADP + Cob(II)yrinate a,c diamide + 2 L-glutamate(1-) + H+ + Diphosphate in the cytosol. Cob(II)yrinate a,c-diamide synthase (glutamine-hydrolysing), encoded by 349968.3.peg.533.
- 2 Cob(II)yrinate a,c diamide + NADH => 2 Cob(I)yrinate a,c diamide + H+ + NAD+ in the cytosol. cob(II)yrinic acid a,c-diamide reductase, encoded by 349968.3.peg.3818 or 349968.3.peg.517.
- ATP + Cob(I)yrinate a,c diamide + H+ => Adenosyl cobyrinate diamide + triphosphate(5-) in the cytosol. cob(I)yrinic acid a,c-diamide adenosyltransferase (EC 2.5.1.17), encoded by 349968.3.peg.3818 or 349968.3.peg.517.
- Adenosyl cobyrinate diamide + 4 ATP + 4 L-glutamine + 4 H2O => adenosyl-cobyric acid + 4 ADP + 4 L-glutamate(1-) + 4 H+ + 4 phosphate in the cytosol. adenosylcobyric acid synthase (glutamine-hydrolysing) (EC 6.3.5.10), encoded by 349968.3.peg.550.
- adenosyl-cobyric acid + 1-Aminopropan-2-ol + ATP => Adenosyl cobinamide + ADP + H+ + phosphate in the cytosol. adenosylcobinamide-phosphate synthase (EC 6.3.1.10), encoded by g.1013.peg.3718.
- adenosyl-cobyric acid + D-1-Aminopropan-2-ol O-phosphate + ATP => Adenosyl cobinamide phosphate + ADP + H+ + phosphate in the cytosol. adenosylcobinamide-phosphate synthase (EC 6.3.1.10), encoded by 349968.3.peg.534.
- 2 S-Adenosyl-L-methionine + Coproporphyrinogen III => 2 CO2 + 2 5-Deoxyadenosine + 2 L-methionine + Protoporphyrinogen IX in the cytosol. Oxygen Independent coproporphyrinogen-III oxidase (EC 1.3.98.3, 1.3.99.22), encoded by g.1013.peg.2750.
- 3 Fumarate + Protoporphyrinogen IX => Protoporphyrin + 3 Succinate in the cytosol. protoporphyrinogen oxidase (anaerobic) (EC 1.3.3.4), encoded by g.1013.peg.2479.
- S-Adenosyl-L-methionine + Precorrin 3B => S-Adenosyl-L-homocysteine + 3 H+ + Precorrin 4 in the cytosol. precorrin-3B C17-methyltransferase (EC 2.1.1.131), encoded by g.1013.peg.3733.
- S-Adenosyl-L-methionine + Precorrin 4 => S-Adenosyl-L-homocysteine + H+ + Precorrin 5 in the cytosol. precorrin-4 C11-methyltransferase (EC 2.1.1.133), encoded by g.1013.peg.3304.
- H+ + Precorrin 8 => Hydrogenobyrinate in the cytosol. precorrin-8X methylmutase (EC 5.4.99.61), encoded by g.1013.peg.3182 or g.1013.peg.2148.
- N1-(5-Phospho-alpha-D-ribosyl)-5,6-dimethylbenzimidazole + H2O => phosphate + N1-(alpha-D-ribosyl)-5,6-dimethylbenzimidazole in the cytosol. alpha-ribazole 5-phosphate phosphatase (EC 3.1.3.73), encoded by g.1013.peg.3357.
- Co2+ + sirohydrochlorin => cobalt-precorrin 2 + H+ in the cytosol. sirohydrochlorin cobaltochelatase, irreversible, encoded by g.1013.peg.3503.
- Fe2+ + sirohydrochlorin => 3 H+ + Siroheme in the cytosol. sirohydrochlorin ferrochelatase (EC 4.99.1.4), encoded by g.1013.peg.2363 or g.1013.peg.405 or g.1013.peg.3503.
- H+ + L-Threonine O-3-phosphate => D-1-Aminopropan-2-ol O-phosphate + CO2 in the cytosol. threonine-phosphate decarboxylase, encoded by g.1013.peg.3442.